Phosphonate and phosphinate metabolism in Chlorobium limicola (strain DSM 245 / NBRC 103803)
Subsystem of Path2Models BMID000000141153, a genome-scale metabolic model of Chlorobium limicola (strain DSM 245 / NBRC 103803). It holds 2 reactions and 2 genes.
The model assigns no subsystems; reactions are grouped by the KEGG pathway of their KEGG reaction, so a group may be only a fragment of its pathway. Arrows are two-way because the pipeline did not curate directions.

1. Phosphonoacetate phosphonohydrolase, EC 3.11.1.2
   H2O + hydrogen phosphonatoacetate(2-) <=> H(+) + acetate + phosphate  (intracellular)
   Genes: Clim_2239

2. acetyl-CoA:demethylphosphinothricin N-acetyltransferase, EC 2.3.1.-
   H(+) + CoA + N-acetyl demethylphosphinothricin <=> acetyl-CoA(4-) + demethyl-phosphinothricin  (intracellular)
   Genes: Clim_1158